One subsystem of filtered-Reactions.tbl (DriesClose/Validation-PaRMMoSaHN), a genome-scale metabolic model of an organism or community that the file does not name: 6 reactions and 3 genes.

1. Raffinose fructohydrolase, EC 3.2.1.26
   H2O + Melitose → D-Fructose + Melibiose  (cytosol)
   Genes: BCPNCO_02360 or BCPNCO_09155 or BCPNCO_09160

2. Stachyose fructohydrolase, EC 3.2.1.26
   H2O + Stachyose → D-Fructose + Manninotriose  (cytosol)
   Genes: BCPNCO_02360 or BCPNCO_09155 or BCPNCO_09160

3. Sucrose 6-phosphate fructohydrolase, EC 3.2.1.26
   H2O + 6-Phosphosucrose → D-glucose-6-phosphate + D-Fructose  (cytosol)
   Genes: BCPNCO_02360 or BCPNCO_09155 or BCPNCO_09160

4. sucrose alpha-glucohydrolase, EC 3.2.1.26, 3.2.1.48
   H2O + Sucrose → ALPHA-D-GLUCOSE + FRUCTOSE  (cytosol)
   Genes: BCPNCO_02360 or BCPNCO_09155 or BCPNCO_09160

5. R06102, EC 3.2.1.26
   H2O + 6-Phosphosucrose → FRUCTOSE + 6-O-phosphonato-alpha-D-glucopyranose  (cytosol)
   Genes: BCPNCO_02360 or BCPNCO_09155 or BCPNCO_09160

6. sucrose alpha-glucohydrolase, EC 3.2.1.26
   H2O + Sucrose → D-Fructose + ALPHA-D-GLUCOSE  (cytosol)
   Genes: BCPNCO_02360 or BCPNCO_09155 or BCPNCO_09160

Genes: BCPNCO_02360, BCPNCO_09155, BCPNCO_09160

Subsystem: inulin degradation